Butanoate metabolism in Lactiplantibacillus plantarum WCFS1
Subsystem of LPL_RA2 (Devlin-Moyer/macaw), a genome-scale metabolic model of Lactiplantibacillus plantarum WCFS1. It holds 8 reactions and 12 genes.

1. butanal:NAD+ oxidoreductase (CoA-acylating), EC 1.2.1.10, 1.2.1.57, 1.2.1.87
   NAD+ + CoA + Butanal <=> NADH + H+ + Butanoyl-CoA  (system)
   Genes: lp_3662 or lp_0329

2. (R)-Acetoin:NAD+ oxidoreductase, EC 1.1.1.303
   NADH + H+ + Diacetyl => NAD+ + (R)-Acetoin  (system)
   Genes: lp_3545 or lp_1674 or lp_3033 or lp_3500 or lp_3026 or lp_0060 or lp_2851

3. (R,R)-Butane-2,3-diol:NAD+ oxidoreductase, EC 1.1.1.4
   NAD+ + (R,R)-Butane-2,3-diol <=> NADH + H+ + (R)-Acetoin  (system)
   Genes: lp_3545 or lp_1674 or lp_3033 or lp_3500 or lp_3026 or lp_0060 or lp_2851

4. meso-2,3-butanediol:NAD+ oxidoreductase [(R)-acetoin forming], EC 1.1.1.-
   NAD+ + meso-2,3-Butanediol <=> NADH + H+ + (R)-Acetoin  (system)
   Genes: lp_1674 or lp_3033 or lp_3045 or lp_3500 or lp_2764 or lp_3026 or lp_0060 or lp_2851

5. (S)-2-hydroxy-2-methyl-3-oxobutanoate carboxy-lyase, EC 4.1.1.5
   (S)-2-Acetolactate => CO2 + (R)-Acetoin  (system)
   Genes: lp_2030

6. (S,S)-Butane-2,3-diol:NAD+ oxidoreductase, EC 1.1.1.76
   NAD+ + (S,S)-Butane-2,3-diol <=> NADH + H+ + (S)-Acetoin  (system)
   Genes: lp_1674 or lp_3033 or lp_3045 or lp_3500 or lp_2764 or lp_3026 or lp_0060 or lp_2851

7. meso-2,3-butanediol:NAD+ oxidoreductase [(S)-acetoin forming], EC 1.1.1.-
   NAD+ + meso-2,3-Butanediol <=> NADH + H+ + (S)-Acetoin  (system)
   Genes: lp_3545

8. (S)-acetoin:NAD+ oxidoreductase, EC 1.1.1.304
   NADH + H+ + Diacetyl => NAD+ + (S)-Acetoin  (system)
   Genes: lp_1674 or lp_3033 or lp_3045 or lp_3500 or lp_2764 or lp_3026 or lp_0060 or lp_2851